alanine synthesis in Arabidopsis thaliana
Subsystem of Arnold2014_fum2_Cold_Loopless_Cyclic (HAHerrmann/FluxSamplingCol0Fum2), a genome-scale metabolic model of Arabidopsis thaliana. It holds 3 reactions and 4 genes.

1. Ala transaminase, EC 2.6.1.2
   Glutamate + Pyruvate → alpha-Ketoglutarate, 2-Oxoglutarate + Alanine  (chloroplast)
   Genes: GGT1 [AT1G23310] or AOAT2 [AT1G70580] or AlaAT1 [AT1G17290] Closed in the default model.

2. Ala transaminase, EC 2.6.1.2
   Pyruvate + Glutamate ⇌ Alanine + alpha-Ketoglutarate, 2-Oxoglutarate  (mitochondrion)
   Genes: ALAAT2 [AT1G72330] or AlaAT1 [AT1G17290]

3. Ala transaminase, EC 2.6.1.2
   Glutamate + Pyruvate ⇌ Alanine + alpha-Ketoglutarate, 2-Oxoglutarate  (peroxisome)
   Genes: GGT1 [AT1G23310] or AOAT2 [AT1G70580]

Genes: GGT1, AOAT2, AlaAT1, ALAAT2